One subsystem of 2702.167 (emmamglass/bacterialvaginosis_interactions), a genome-scale metabolic model of Gardnerella vaginalis: 6 reactions and 4 genes.
The model file names no subsystems; reactions are grouped by the subsystem or pathway that their identifiers have in BiGG, VMH, KEGG or MetaCyc, so a group may be only a fragment of its pathway.
Gene identifiers with a prefix, such as vir:X953_15095, appear to be sequence matches in KEGG and can belong to other species.

reaction | equation | compartment | EC | gene rule | PMID
Sulfatide sulfohydrolase | Sulfatide + H2O <=> Sulfate + H+ + Cerebroside | cytosol | 3.1.6.1, 3.1.6.8 | vir:X953_15095 | -
Acylneuraminyl hydrolase | Cerebroside + 5-acetamido-3,5-dideoxy-D-glycero-beta-D-galacto-non-2-ulopyranosonate <=> GM4 + H2O | cytosol | 3.2.1.18 | gvh:HMPREF9231_0063 or bbp:BBPR_1794 | -
R06099 | LacCer + H2O <=> alpha-D-Galactose + Glucocerebroside | cytosol | 3.2.1.23 | lrs:PX52LOC_03356 | -
3-oxosphinganine synthetase | L-Serine + H+ + Palmitoyl-CoA <=> 3-Dehydrosphinganine + CoA + CO2 | cytosol | 2.3.1.50 | - | -
Sphinganine:NADP+ 3-oxidoreductase | Sphinganine + NADP <=> NADPH + H+ + 3-Dehydrosphinganine | cytosol | 1.1.1.102 | - | -
3-sn-phosphatidate phosphohydrolase | H2O + Sphinganine 1-phosphate => Phosphate + Sphinganine | cytosol | 3.1.3.-, 3.1.3.4 | - | -

Genes: gvh:HMPREF9231_0063, bbp:BBPR_1794, vir:X953_15095, lrs:PX52LOC_03356

Subsystem: Sphingolipid metabolism